Results_151015_negative_control_0.25_iMM904_NADcorrected_1127_FTHFLm_g_m_n_c (tlawrence3/Tasmanian-Devil): Cofactor and Prosthetic Group Biosynthesis
Organism: Saccharomyces cerevisiae S288C
27 reactions and 20 genes.
The model file names no subsystems; reactions are grouped by the subsystem or pathway that their identifiers have in BiGG, VMH, KEGG or MetaCyc, so a group may be only a fragment of its pathway.

reaction | equation | compartment | EC | gene rule | PMID
R_ADCS: 4-amino-4-deoxychorismate synthase | chorismate + L_Glutamine → 4 amino 4 deoxychorismate + L_Glutamate | cytosol | 2.6.1.85 | ABZ1 [YNR033W] | -
R_ADCL: 4-aminobenzoate synthase | 4 amino 4 deoxychorismate → 4_Aminobenzoate + Pyruvate | cytosol | 4.1.3.38 | ABZ2 [YMR289W] | -
R_DHFS: Dihydrofolate synthase | Dihydropteroate + L_Glutamate → 7 8 Dihydrofolate | cytosol | 6.3.2.12, 6.3.2.17 | - | -
R_GLUCYS: Gamma-glutamylcysteine synthetase | L_Cysteine + L_Glutamate → gamma L Glutamyl L cysteine | cytosol | 6.3.2.2 | GSH1 [YJL101C] | -
R_GTHS: Glutathione synthetase | gamma L Glutamyl L cysteine + Glycine → Reduced_glutathione | cytosol | 6.3.2.3 | GSH2 [YOL049W] | -
R_CHRPL: Chorismate pyruvate lyase | chorismate → 4_Hydroxybenzoate + Pyruvate | cytosol | 4.1.3.40 | - | -
R_GTPCI: GTP cyclohydrolase I | GMP → 2 Amino 4 hydroxy 6 erythro 1 2 3 trihydroxypropyl dihydropteridine triphosphate + Formate | cytosol | 3.5.4.16 | FOL2 [YGR267C] | -
R_IPDDI: Isopentenyl-diphosphate D-isomerase | Isopentenyl_diphosphate ⇌ Dimethylallyl_diphosphate | cytosol | 5.3.3.2 | IDI1 [YPL117C] | -
R_DMATT: Dimethylallyltranstransferase | Dimethylallyl_diphosphate + Isopentenyl_diphosphate → Geranyl_diphosphate | cytosol | 2.5.1.1 | ERG20 [YJL167W] | -
R_GRTT: Geranyltranstransferase | Geranyl_diphosphate + Isopentenyl_diphosphate → Farnesyl_diphosphate | cytosol | 2.5.1.10 | ERG20 [YJL167W] | -
R_NADK: NAD kinase | NAD+ → NADP+ | cytosol | 2.7.1.23 | UTR1 [YJR049C] or YEF1 [YEL041W] or POS5 [YPL188W] | -
R_NADPPPS: NADP phosphatase | NADP+ → NAD+ | cytosol | 3.1.3.-, 3.1.3.1, 3.1.3.2 | - | -
R_NMNAT: Nicotinamide-nucleotide adenylyltransferase | AMP + NMN → NAD+ | cytosol | 2.7.7.1, 2.7.7.18 | NMA1 [YLR328W] or NMA2 [YGR010W] | -
R_PNTK: Pantothenate kinase | R Pantothenate → D 4 Phosphopantothenate | cytosol | 2.7.1.33 | CAB1 [YDR531W] | -
R_PPNCL2: Phosphopantothenate-cysteine ligase | D 4 Phosphopantothenate + L_Cysteine → N R 4 Phosphopantothenoyl L cysteine | cytosol | 6.3.2.5 | - | -
R_PPCDC: Phosphopantothenoylcysteine decarboxylase | N R 4 Phosphopantothenoyl L cysteine → CO2 + Pantetheine 4 phosphate | cytosol | 4.1.1.36 | - | -
R_PTPATi: Pantetheine-phosphate adenylyltransferase | AMP + Pantetheine 4 phosphate → Dephospho_CoA | cytosol | 2.7.7.3 | - | -
R_DPCOAK: Dephospho-CoA kinase | Dephospho_CoA → Coenzyme_A | cytosol | 2.7.1.24 | - | -
R_PPBNGS: Porphobilinogen synthase | 2 5 Amino 4 oxopentanoate → Porphobilinogen | cytosol | 4.2.1.24 | HEM2 [YGL040C] | -
R_HMBS: Hydroxymethylbilane synthase | 4 Porphobilinogen → Hydroxymethylbilane | cytosol | 2.5.1.61, 4.3.1.8 | HEM3 [YDL205C] | -
R_UPP3S: Uroporphyrinogen-III synthase | Hydroxymethylbilane → Uroporphyrinogen_III | cytosol | 4.2.1.75 | HEM4 [YOR278W] | -
R_UPPDC1: Uroporphyrinogen decarboxylase (uroporphyrinogen III) | Uroporphyrinogen_III → 4 CO2 + Coproporphyrinogen_III | cytosol | 4.1.1.37 | HEM12 [YDR047W] | -
R_CPPPGO: Coproporphyrinogen oxidase (O2 required) | Coproporphyrinogen_III → 2 CO2 + Protoporphyrinogen_IX | cytosol | 1.3.3.3 | HEM13 [YDR044W] | -
R_RBFK: Riboflavin kinase | Riboflavin → FMN | cytosol | 2.7.1.26 | FMN1 [YDR236C] | -
R_FMNAT: FMN adenylyltransferase | AMP + FMN → FAD | cytosol | 2.7.7.2 | FAD1 [YDL045C] | -
R_HYPOE: Hypothetical enyme | Pyridoxamine 5 phosphate → Pyridoxamine | cytosol | 3.1.3.74 | - | -
R_PYDAMK: Pyridoxamine kinase | Pyridoxamine → Pyridoxamine 5 phosphate | cytosol | 2.7.1.35 | - | -